A KEGG organism pathway
Organism: Bacillus thuringiensis serovar chinensis CT-43 (Prokaryotes > Bacteria > Bacilli > Bacillus)
Genes are placed on KEGG's reference pathway by orthology. The organism may not use every step.

Reactions
* 1-Hydroxymethylnaphthalene => 1-Naphthaldehyde. 1-Hydroxymethylnaphthalene + NAD+ <=> 1-Naphthaldehyde + NADH + H+ (R06917, EC 1.1.1.1). Catalysed by acetaldehyde dehydrogenase / alcohol dehydrogenase: CT43_CH4388; alcohol dehydrogenase, propanol-preferring: CT43_CH2184.
* (2-Naphthyl)methanol => 2-Naphthaldehyde. (2-Naphthyl)methanol + NAD+ <=> 2-Naphthaldehyde + NADH + H+ (R06927, EC 1.1.1.1). Catalysed by acetaldehyde dehydrogenase / alcohol dehydrogenase: CT43_CH4388; alcohol dehydrogenase, propanol-preferring: CT43_CH2184.

The pathway described above: Naphthalene degradation - Bacillus thuringiensis serovar chinensis CT-43
KEGG pathway btc00626
Class: Metabolism > Xenobiotics biodegradation and metabolism
